Propanoate metabolism in Acinetobacter baumannii ANC 4097
Subsystem of AGORA2 Acinetobacter baumannii ANC 4097, a genome-scale metabolic model of Acinetobacter baumannii ANC 4097, version 2.01. It holds 8 reactions and 10 genes.

1. Acetoacetyl Coenzyme A:Acetate Coa-Transferase, EC 6.2.1.16
   Acetoacetate + ATP + CoA → Acetoacetyl-CoA + AMP + Diphosphate  (cytosol)
   Genes: (F912_RS07860 or F912_RS13330) or ((F912_RS06815 or F912_RS13330 or F912_RS07860) and unknown gene)

2. Acetate Coenzyme A Ligase (ADP-Forming), EC 6.2.1.13
   ATP + CoA + Propionate → ADP + phosphate + Propanoyl-CoA  (cytosol)
   Genes: unknown gene and F912_RS23940

3. 2-Methylcitrate Synthase, EC 2.3.3.5
   H2O + Oxaloacetate + Propanoyl-CoA → 2-methylcitrate(3-) + CoA + H+  (cytosol)
   Genes: F912_RS06280

4. 2-methylcitrate dehydratase, EC 4.2.1.79
   2-methylcitrate(3-) → (Z)-but-2-ene-1,2,3-tricarboxylate + H2O  (cytosol)
   Genes: F912_RS06285

5. 2-Methylisocitrate Dehydratase, EC 4.2.1.99
   (Z)-but-2-ene-1,2,3-tricarboxylate + H2O ⇌ (2S,3R)-3-hydroxybutane-1,2,3-tricarboxylate  (cytosol)
   Genes: F912_RS17260

6. methylisocitrate lyase, EC 4.1.3.30
   (2S,3R)-3-hydroxybutane-1,2,3-tricarboxylate ⇌ Pyruvate + Succinate  (cytosol)
   Genes: F912_RS06275

7. Phosphate acetyltransferase, EC 2.3.1.8
   phosphate + Propanoyl-CoA → CoA + Propanoyl phosphate  (cytosol)
   Genes: F912_RS08270

8. Propionate kinase, EC 2.7.2.1
   ADP + Propanoyl phosphate ⇌ ATP + Propionate  (cytosol)
   Genes: F912_RS08275